Citrate cycle (TCA cycle) in Gardnerella vaginalis
Subsystem of 2702.332 (emmamglass/bacterialvaginosis_interactions), a genome-scale metabolic model of Gardnerella vaginalis. It holds 3 reactions and 4 genes.
The model file names no subsystems; reactions are grouped by the subsystem or pathway that their identifiers have in BiGG, VMH, KEGG or MetaCyc, so a group may be only a fragment of its pathway.
The model names genes by KEGG entries, such as gva:HMPREF0424_0636. These are probably homologs, not this organism's own genes.

1. Complex_II, EC 1.3.5.1
   Succinate + Q ⇌ Fumarate + QH2  (cytosol)
   Genes: gva:HMPREF0424_0636 or gva:HMPREF0424_0867

2. Fumarate Hydratase, EC 4.2.1.2
   L-Malate ⇌ H2O + Fumarate  (cytosol)
   Genes: ccv:CCV52592_0433

3. Malate Dehydrogenase (Nad), EC 1.1.1.299, 1.1.1.37
   L-Malate + NAD ⇌ NADH + Oxaloacetate + H+  (cytosol)
   Genes: gva:HMPREF0424_0584

Genes: gva:HMPREF0424_0636, gva:HMPREF0424_0867, gva:HMPREF0424_0584, ccv:CCV52592_0433